metaCycRxns (SysBioChalmers/RAVEN): arsenate detoxification III (mycothiol)
Organism: an organism or community that the file does not name
4 reactions.

- Mycothione + NADH-P-OR-NOP + H+ -> 2 Mycothiol + NAD(P)+. mycothiol:NAD+ oxidoreductase (EC 1.8.1.15), no gene assigned.
- Mycothiol + Mycothiol-mycoredoxin-mixed-disulfides -> Mycothione + -Cys-. mycothiol:mycothiol-mycoredoxin disulfide mycothiol transferase, no gene assigned. PMID 19286650.
- (1S,2R,3R,4S,5S,6R)-2,3,4,5,6-pentahydroxycyclohexyl 2-[(N-acetyl-S-arsonato-L-cysteinyl)amino]-2-deoxy-alpha-D-glucopyranoside + -Cys- + H+ -> Arsenite + Mycothiol-mycoredoxin-mixed-disulfides. Mrx1 (EC 1.20.4.3), no gene assigned.
- Arsenate + Mycothiol -> (1S,2R,3R,4S,5S,6R)-2,3,4,5,6-pentahydroxycyclohexyl 2-[(N-acetyl-S-arsonato-L-cysteinyl)amino]-2-deoxy-alpha-D-glucopyranoside + H2O. ArsC1 (EC 2.8.4.2), no gene assigned.